AGORA2 Blautia gnavus ERR171257: Glycerophospholipid metabolism (part 1 of 2)
Organism: Blautia gnavus ERR171257
169 reactions and 21 genes.

1. anteisoheptadecanoyl-UDP-glucosyltransferase (monoglucosyl)
   1,2-Dianteisoheptadecanoyl-sn-glycerol + UDPglucose <=> H+ + Monoglucosyl-1,2 dianteisoheptadecanoylglycerol + UDP  (cytosol)
   Genes: ERR171257.contigs.RAST.CDS.2244

2. anteisoheptadecanoyl-UDP-glucosyltransferase (diglucosyl)
   Monoglucosyl-1,2 dianteisoheptadecanoylglycerol + UDPglucose <=> Diglucosyl-1,2 dianteisoheptadecanoylglycerol + H+ + UDP  (cytosol)
   Genes: ERR171257.contigs.RAST.CDS.2244

3. 14-methyl-hexa-decanoyl-ACP[acyl-carrier-protein] transferase, EC 2.3.1.180
   14-methyl-hexa-decanoyl-ACP + CoA <=> acyl carrier protein + fa12coa,Anteiso-C17:0 CoA Anteisoheptadecanoyl-CoA  (cytosol)
   Genes: ERR171257.contigs.RAST.CDS.1894

4. 2-methylbutanoyl-CoA[acyl-carrier-protein] transferase, EC 2.3.1.180
   2-methylbutanoyl-CoA(4-) + acyl carrier protein <=> 2-methylbutanoyl-ACP,2-methylbutyryl-ACP + CoA  (cytosol)
   Genes: ERR171257.contigs.RAST.CDS.1894

5. 12-methyl-tetra-decanoyl-ACP[acyl-carrier-protein] transferase, EC 2.3.1.180
   12-methyl-tetra-decanoyl-ACP + CoA <=> acyl carrier protein + fa4coa,Anteiso-C15:0 CoA Anteisopentadecanoyl-CoA  (cytosol)
   Genes: ERR171257.contigs.RAST.CDS.1894

6. 2-methylpropionyl-CoA[acyl-carrier-protein] transferase, EC 2.3.1.180
   acyl carrier protein + isobutyryl-CoA(4-) <=> 2-methylpropionyl-ACP,isobutyryl-ACP + CoA  (cytosol)
   Genes: ERR171257.contigs.RAST.CDS.1894

7. 14-methyl-pentadecanoyl-ACP[acyl-carrier-protein] transferase, EC 2.3.1.180
   14-methyl-pentadecanoyl-ACP + CoA <=> acyl carrier protein + fa6coa,Iso-C16:0 CoA Isohexadecanoyl-CoA  (cytosol)
   Genes: ERR171257.contigs.RAST.CDS.1894

8. 15-methyl-hexa-decanoyl-ACP[acyl-carrier-protein] transferase, EC 2.3.1.180
   15-methyl-hexa-decanoyl-ACP + CoA <=> acyl carrier protein + fa11coa, Iso-C17:0 CoA Isoheptadecanoyl-CoA  (cytosol)
   Genes: ERR171257.contigs.RAST.CDS.1894

9. 13-methyl-tetra-decanoyl-ACP[acyl-carrier-protein] transferase, EC 2.3.1.180
   13-methyl-tetra-decanoyl-ACP + CoA <=> acyl carrier protein + fa3coa,Iso-C15:0 CoA Isopentadecanoyl-CoA  (cytosol)
   Genes: ERR171257.contigs.RAST.CDS.1894

10. 12-methyl-tridecanoyl-ACP[acyl-carrier-protein] transferase, EC 2.3.1.180
   12-methyl-tridecanoyl-ACP + CoA <=> acyl carrier protein + fa1coa,Iso-C14:0 CoA Isotetradecanoyl-CoA  (cytosol)
   Genes: ERR171257.contigs.RAST.CDS.1894

11. 3-methylbutanoyl-CoA[acyl-carrier-protein] transferase, EC 2.3.1.180
   acyl carrier protein + Isovaleryl-CoA <=> 3-methylbutanoyl-ACP,isovaleryl-ACP + CoA  (cytosol)
   Genes: ERR171257.contigs.RAST.CDS.1894

12. hexadecanoyl-ACP[acyl-carrier-protein] transferase, EC 2.3.1.180
   CoA + Palmitoyl-ACP (n-C16:0ACP) <=> acyl carrier protein + Palmitoyl-CoA (n-C16:0CoA)  (cytosol)
   Genes: ERR171257.contigs.RAST.CDS.1894

13. stearyl-ACP[acyl-carrier-protein] transferase, EC 2.3.1.180
   CoA + Octadecanoyl-ACP (n-C18:0ACP) <=> acyl carrier protein + Stearoyl-CoA (n-C18:0CoA)  (cytosol)
   Genes: ERR171257.contigs.RAST.CDS.1894

14. tetradecanoyl-ACP[acyl-carrier-protein] transferase, EC 2.3.1.180
   CoA + Myristoyl-ACP (n-C14:0ACP) <=> acyl carrier protein + Tetradecanoyl-CoA (n-C14:0CoA)  (cytosol)
   Genes: ERR171257.contigs.RAST.CDS.1894

15. myristoyl-1-acylglycerol-3-phosphate O-acyltransferase, EC 2.3.1.51
   1-tetradecanoyl-sn-glycerol 3-phosphate + Tetradecanoyl-CoA (n-C14:0CoA) => CoA + 1,2-ditetradecanoyl-sn-glycerol 3-phosphate  (cytosol)
   Genes: ERR171257.contigs.RAST.CDS.981 or ERR171257.contigs.RAST.CDS.1117

16. CDP-diacylglycerol synthetase (n-C14:0), EC 2.7.7.41
   CTP + H+ + 1,2-ditetradecanoyl-sn-glycerol 3-phosphate => CDP-1,2-ditetradecanoylglycerol + Diphosphate  (cytosol)
   Genes: ERR171257.contigs.RAST.CDS.1273

17. Phosphatidylglycerol synthase (n-C14:0), EC 2.7.8.5
   CDP-1,2-ditetradecanoylglycerol + Glycerol 3-phosphate => CMP + H+ + Phosphatidylglycerophosphate (ditetradecanoyl, n-C14:0)  (cytosol)
   Genes: ERR171257.contigs.RAST.CDS.2774 or ERR171257.contigs.RAST.CDS.2709

18. phosphatidylglycerol phosphate phosphatase (n-C14:0), EC 3.1.3.27
   H2O + Phosphatidylglycerophosphate (ditetradecanoyl, n-C14:0) => Phosphatidylglycerol (ditetradecanoyl, n-C14:0) + phosphate  (cytosol)
   Genes: ERR171257.contigs.RAST.CDS.2208

19. myristoyl-cardiolipin synthase, EC 2.7.8.-
   2 Phosphatidylglycerol (ditetradecanoyl, n-C14:0) <=> cardiolipin (tetratetradecanoyl, n-C14:0) + Glycerol  (cytosol)
   Genes: ERR171257.contigs.RAST.CDS.2540 or ERR171257.contigs.RAST.CDS.996

20. palmitoyl-cardiolipin synthase, EC 2.7.8.-
   2 Phosphatidylglycerol (dihexadecanoyl, n-C16:0) <=> cardiolipin (tetrahexadecanoyl, n-C16:0) + Glycerol  (cytosol)
   Genes: ERR171257.contigs.RAST.CDS.996 or ERR171257.contigs.RAST.CDS.2540

21. stearoyl-cardiolipin synthase, EC 2.7.8.-
   2 Phosphatidylglycerol (dioctadecanoyl, n-C18:0) <=> cardiolipin (tetraoctadecanoyl, n-C18:0) + Glycerol  (cytosol)
   Genes: ERR171257.contigs.RAST.CDS.996 or ERR171257.contigs.RAST.CDS.2540

22. anteisopentadecanoyl-cardiolipin synthase, EC 2.7.8.-
   2 Phosphatidylglycerol (12-methyl-tetradecanoyl, anteiso-C15) <=> cardiolipin (12-methyl-tetradecanoyl, anteiso-C15) + Glycerol  (cytosol)
   Genes: ERR171257.contigs.RAST.CDS.2540 or ERR171257.contigs.RAST.CDS.996

23. anteisoheptadecanoyl-cardiolipin synthase, EC 2.7.8.-
   2 Phosphatidylglycerol (14-methyl-hexadecanoyl, anteiso-C17) <=> cardiolipin (14-methyl-hexadecanoyl, anteiso-C17) + Glycerol  (cytosol)
   Genes: ERR171257.contigs.RAST.CDS.996 or ERR171257.contigs.RAST.CDS.2540

24. isotetradecanoyl-cardiolipin synthase, EC 2.7.8.-
   2 Phosphatidylglycerol (12-methyltridecanoyl, iso-C14) <=> cardiolipin (12-methyl-tridecanoyl, iso-C14) + Glycerol  (cytosol)
   Genes: ERR171257.contigs.RAST.CDS.996 or ERR171257.contigs.RAST.CDS.2540

25. isopentadecanoyl-cardiolipin synthase, EC 2.7.8.-
   2 Phosphatidylglycerol (13-methyltetradecanoyl, iso-C15) <=> cardiolipin (13-methyl-tetradecanoyl, iso-C15) + Glycerol  (cytosol)
   Genes: ERR171257.contigs.RAST.CDS.2540 or ERR171257.contigs.RAST.CDS.996

26. isohexadecanoyl-cardiolipin synthase, EC 2.7.8.-
   2 Phosphatidylglycerol (14-methylpentadecanoyl, iso-C16) <=> cardiolipin (14-methyl-pentadecanoyl, iso-C16) + Glycerol  (cytosol)
   Genes: ERR171257.contigs.RAST.CDS.2540 or ERR171257.contigs.RAST.CDS.996

27. isoheptadecanoyl-cardiolipin synthase, EC 2.7.8.-
   2 Phosphatidylglycerol (15-methyl-hexadecanoyl, iso-C17) <=> cardiolipin (15-methyl-hexadecanoyl, iso-C17) + Glycerol  (cytosol)
   Genes: ERR171257.contigs.RAST.CDS.2540 or ERR171257.contigs.RAST.CDS.996

28. Glycerol dehydrogenase, EC 1.1.1.6
   Glycerol + NAD+ => glycerone + H+ + NADH  (cytosol)
   Genes: ERR171257.contigs.RAST.CDS.2121

29. Glycerol Kinase, EC 2.7.1.30
   ATP + Glycerol => ADP + Glycerol 3-phosphate + H+  (cytosol)
   Genes: ERR171257.contigs.RAST.CDS.2281 or ERR171257.contigs.RAST.CDS.3075

30. glycerol-3-phosphate acyltransferase (C12:0), EC 2.3.1.15
   Dodecanoyl-ACP (n-C12:0ACP) + Glycerol 3-phosphate => 1-acyl-sn-glycerol 3-phosphate(2-) + acyl carrier protein  (cytosol)
   Genes: ERR171257.contigs.RAST.CDS.2667 and (ERR171257.contigs.RAST.CDS.2686 or ERR171257.contigs.RAST.CDS.2245)

31. 1-tetradecanoyl-sn-glycerol 3-phosphate O-acyltransferase (n-C12:0), EC 2.3.1.51
   1-acyl-sn-glycerol 3-phosphate(2-) + Dodecanoyl-ACP (n-C12:0ACP) => acyl carrier protein + 1,2-didodecanoyl-sn-glycerol 3-phosphate  (cytosol)
   Genes: ERR171257.contigs.RAST.CDS.981 or ERR171257.contigs.RAST.CDS.1117

32. CDP-diacylglycerol synthetase (n-C12:0), EC 2.7.7.41
   CTP + H+ + 1,2-didodecanoyl-sn-glycerol 3-phosphate => CDP-1,2-didodecanoylglycerol + Diphosphate  (cytosol)
   Genes: ERR171257.contigs.RAST.CDS.1273

33. Phosphatidylglycerol synthase (n-C12:0), EC 2.7.8.5
   CDP-1,2-didodecanoylglycerol + Glycerol 3-phosphate => CMP + H+ + Phosphatidylglycerophosphate (didodecanoyl, n-C12:0)  (cytosol)
   Genes: ERR171257.contigs.RAST.CDS.2709 or ERR171257.contigs.RAST.CDS.2774

34. phosphatidylglycerol phosphate phosphatase (n-C14:0), EC 3.1.3.27
   H2O + Phosphatidylglycerophosphate (didodecanoyl, n-C12:0) => Phosphatidylglycerol (didodecanoyl, n-C12:0) + phosphate  (cytosol)
   Genes: ERR171257.contigs.RAST.CDS.2208

35. Phosphatidylserine syntase (n-C12:0), EC 2.7.8.8
   CDP-1,2-didodecanoylglycerol + L-serine => CMP + H+ + phosphatidylserine (didodecanoyl, n-C12:0)  (cytosol)
   Genes: ERR171257.contigs.RAST.CDS.2925

36. Phosphatidylserine decarboxylase (n-C12:0), EC 4.1.1.65
   H+ + phosphatidylserine (didodecanoyl, n-C12:0) => CO2 + phosphatidylethanolamine (didodecanoyl, n-C12:0)  (cytosol)
   Genes: ERR171257.contigs.RAST.CDS.2926

37. Lysophospholipase L1 (2-acylglycerophosphotidate, n-C12:0), EC 3.1.1.5
   1-acyl-sn-glycerol 3-phosphate(2-) + H2O => laurate + Glycerol 3-phosphate + H+  (cytosol)
   Genes: ERR171257.contigs.RAST.CDS.2037

38. glycerol-3-phosphate acyltransferase (C14:0), EC 2.3.1.15
   Glycerol 3-phosphate + Myristoyl-ACP (n-C14:0ACP) => 1-tetradecanoyl-sn-glycerol 3-phosphate + acyl carrier protein  (cytosol)
   Genes: ERR171257.contigs.RAST.CDS.2667 and (ERR171257.contigs.RAST.CDS.2686 or ERR171257.contigs.RAST.CDS.2245)

39. 1-tetradecanoyl-sn-glycerol 3-phosphate O-acyltransferase (n-C14:0), EC 2.3.1.51
   1-tetradecanoyl-sn-glycerol 3-phosphate + Myristoyl-ACP (n-C14:0ACP) => acyl carrier protein + 1,2-ditetradecanoyl-sn-glycerol 3-phosphate  (cytosol)
   Genes: ERR171257.contigs.RAST.CDS.1117 or ERR171257.contigs.RAST.CDS.981

40. Lysophospholipase L1 (2-acylglycerophosphotidate, n-C14:0), EC 3.1.1.5
   1-tetradecanoyl-sn-glycerol 3-phosphate + H2O => Glycerol 3-phosphate + H+ + tetradecanoate (n-C14:0)  (cytosol)
   Genes: ERR171257.contigs.RAST.CDS.2037

41. glycerol-3-phosphate acyltransferase (C14:1), EC 2.3.1.15
   Glycerol 3-phosphate + cis-tetradec-7-enoyl-[acyl-carrier protein] (n-C14:1) => 1-tetradec-7-enoyl-sn-glycerol 3-phosphate + acyl carrier protein  (cytosol)
   Genes: (ERR171257.contigs.RAST.CDS.2686 or ERR171257.contigs.RAST.CDS.2245) and ERR171257.contigs.RAST.CDS.2667

42. 1-tetradec-7-enoyl-sn-glycerol 3-phosphate O-acyltransferase (n-C14:1), EC 2.3.1.51
   1-tetradec-7-enoyl-sn-glycerol 3-phosphate + cis-tetradec-7-enoyl-[acyl-carrier protein] (n-C14:1) => acyl carrier protein + 1,2-ditetradec-7-enoyl-sn-glycerol 3-phosphate  (cytosol)
   Genes: ERR171257.contigs.RAST.CDS.981 or ERR171257.contigs.RAST.CDS.1117

43. CDP-diacylglycerol synthetase (n-C14:1), EC 2.7.7.41
   CTP + H+ + 1,2-ditetradec-7-enoyl-sn-glycerol 3-phosphate => CDP-1,2-ditetradec-7-enoylglycerol + Diphosphate  (cytosol)
   Genes: ERR171257.contigs.RAST.CDS.1273

44. Phosphatidylglycerol synthase (n-C14:1), EC 2.7.8.5
   CDP-1,2-ditetradec-7-enoylglycerol + Glycerol 3-phosphate => CMP + H+ + Phosphatidylglycerophosphate (ditetradec-7-enoyl, n-C14:1)  (cytosol)
   Genes: ERR171257.contigs.RAST.CDS.2709 or ERR171257.contigs.RAST.CDS.2774

45. phosphatidylglycerol phosphate phosphatase (n-C14:1), EC 3.1.3.27
   H2O + Phosphatidylglycerophosphate (ditetradec-7-enoyl, n-C14:1) => Phosphatidylglycerol (ditetradec-7-enoyl, n-C14:1) + phosphate  (cytosol)
   Genes: ERR171257.contigs.RAST.CDS.2208

46. Phosphatidylserine syntase (n-C14:1), EC 2.7.8.8
   CDP-1,2-ditetradec-7-enoylglycerol + L-serine => CMP + H+ + phosphatidylserine (ditetradec-7-enoyl, n-C14:1)  (cytosol)
   Genes: ERR171257.contigs.RAST.CDS.2925

47. Phosphatidylserine decarboxylase (n-C14:1), EC 4.1.1.65
   H+ + phosphatidylserine (ditetradec-7-enoyl, n-C14:1) => CO2 + phosphatidylethanolamine (ditetradec-7-enoyl, n-C14:1)  (cytosol)
   Genes: ERR171257.contigs.RAST.CDS.2926

48. Lysophospholipase L1 (2-acylglycerophosphotidate, n-C14:1), EC 3.1.1.5
   1-tetradec-7-enoyl-sn-glycerol 3-phosphate + H2O => Glycerol 3-phosphate + H+ + tetradecenoate (n-C14:1)  (cytosol)
   Genes: ERR171257.contigs.RAST.CDS.2037

49. glycerol-3-phosphate acyltransferase (C16:0), EC 2.3.1.15
   Glycerol 3-phosphate + Palmitoyl-ACP (n-C16:0ACP) => 1-hexadecanoyl-sn-glycerol 3-phosphate + acyl carrier protein  (cytosol)
   Genes: ERR171257.contigs.RAST.CDS.2667 and (ERR171257.contigs.RAST.CDS.2245 or ERR171257.contigs.RAST.CDS.2686)

50. palmitoyl-1-acylglycerol-3-phosphate O-acyltransferase, EC 2.3.1.51
   1-hexadecanoyl-sn-glycerol 3-phosphate + Palmitoyl-CoA (n-C16:0CoA) => CoA + 1,2-dihexadecanoyl-sn-glycerol 3-phosphate  (cytosol)
   Genes: ERR171257.contigs.RAST.CDS.1117 or ERR171257.contigs.RAST.CDS.981

51. CDP-diacylglycerol synthetase (n-C16:0), EC 2.7.7.41
   CTP + H+ + 1,2-dihexadecanoyl-sn-glycerol 3-phosphate => CDP-1,2-dihexadecanoylglycerol + Diphosphate  (cytosol)
   Genes: ERR171257.contigs.RAST.CDS.1273

52. Phosphatidylglycerol synthase (n-C16:0), EC 2.7.8.5
   CDP-1,2-dihexadecanoylglycerol + Glycerol 3-phosphate => CMP + H+ + Phosphatidylglycerophosphate (dihexadecanoyl, n-C16:0)  (cytosol)
   Genes: ERR171257.contigs.RAST.CDS.2709 or ERR171257.contigs.RAST.CDS.2774

53. phosphatidylglycerol phosphate phosphatase (n-C16:0), EC 3.1.3.27
   H2O + Phosphatidylglycerophosphate (dihexadecanoyl, n-C16:0) => Phosphatidylglycerol (dihexadecanoyl, n-C16:0) + phosphate  (cytosol)
   Genes: ERR171257.contigs.RAST.CDS.2208

54. Phosphatidylserine syntase (n-C16:0), EC 2.7.8.8
   CDP-1,2-dihexadecanoylglycerol + L-serine => CMP + H+ + phosphatidylserine (dihexadecanoyl, n-C16:0)  (cytosol)
   Genes: ERR171257.contigs.RAST.CDS.2925

55. Phosphatidylserine decarboxylase (n-C16:0), EC 4.1.1.65
   H+ + phosphatidylserine (dihexadecanoyl, n-C16:0) => CO2 + phosphatidylethanolamine (dihexadecanoyl, n-C16:0)  (cytosol)
   Genes: ERR171257.contigs.RAST.CDS.2926

56. 1-hexadecanoyl-sn-glycerol 3-phosphate O-acyltransferase (n-C16:0), EC 2.3.1.51
   1-hexadecanoyl-sn-glycerol 3-phosphate + Palmitoyl-ACP (n-C16:0ACP) => acyl carrier protein + 1,2-dihexadecanoyl-sn-glycerol 3-phosphate  (cytosol)
   Genes: ERR171257.contigs.RAST.CDS.981 or ERR171257.contigs.RAST.CDS.1117

57. Lysophospholipase L1 (2-acylglycerophosphotidate, n-C16:0), EC 3.1.1.5
   1-hexadecanoyl-sn-glycerol 3-phosphate + H2O => Glycerol 3-phosphate + H+ + Hexadecanoate (n-C16:0)  (cytosol)
   Genes: ERR171257.contigs.RAST.CDS.2037

58. glycerol-3-phosphate acyltransferase (C16:1), EC 2.3.1.15
   Glycerol 3-phosphate + cis-hexadec-9-enoyl-[acyl-carrier protein] (n-C16:1) => 1-hexadec-9-enoyl-sn-glycerol 3-phosphate + acyl carrier protein  (cytosol)
   Genes: ERR171257.contigs.RAST.CDS.2667 and (ERR171257.contigs.RAST.CDS.2245 or ERR171257.contigs.RAST.CDS.2686)

59. 1-hexadec-7-enoyl-sn-glycerol 3-phosphate O-acyltransferase (n-C16:1), EC 2.3.1.51
   1-hexadec-9-enoyl-sn-glycerol 3-phosphate + cis-hexadec-9-enoyl-[acyl-carrier protein] (n-C16:1) => acyl carrier protein + 1,2-dihexadec-9-enoyl-sn-glycerol 3-phosphate  (cytosol)
   Genes: ERR171257.contigs.RAST.CDS.1117 or ERR171257.contigs.RAST.CDS.981

60. CDP-diacylglycerol synthetase (n-C16:1), EC 2.7.7.41
   CTP + H+ + 1,2-dihexadec-9-enoyl-sn-glycerol 3-phosphate => CDP-1,2-dihexadec-9-enoylglycerol + Diphosphate  (cytosol)
   Genes: ERR171257.contigs.RAST.CDS.1273

61. Phosphatidylglycerol synthase (n-C16:1), EC 2.7.8.5
   CDP-1,2-dihexadec-9-enoylglycerol + Glycerol 3-phosphate => CMP + H+ + Phosphatidylglycerophosphate (dihexadec-9-enoyl, n-C16:1)  (cytosol)
   Genes: ERR171257.contigs.RAST.CDS.2774 or ERR171257.contigs.RAST.CDS.2709

62. phosphatidylglycerol phosphate phosphatase (n-C16:1), EC 3.1.3.27
   H2O + Phosphatidylglycerophosphate (dihexadec-9-enoyl, n-C16:1) => Phosphatidylglycerol (dihexadec-9-enoyl, n-C16:1) + phosphate  (cytosol)
   Genes: ERR171257.contigs.RAST.CDS.2208

63. Phosphatidylserine syntase (n-C16:1), EC 2.7.8.8
   CDP-1,2-dihexadec-9-enoylglycerol + L-serine => CMP + H+ + phosphatidylserine (dihexadec-9-enoyl, n-C16:1)  (cytosol)
   Genes: ERR171257.contigs.RAST.CDS.2925

64. Phosphatidylserine decarboxylase (n-C16:1), EC 4.1.1.65
   H+ + phosphatidylserine (dihexadec-9-enoyl, n-C16:1) => CO2 + phosphatidylethanolamine (dihexadec-9enoyl, n-C16:1)  (cytosol)
   Genes: ERR171257.contigs.RAST.CDS.2926

65. Lysophospholipase L1 (2-acylglycerophosphotidate, n-C16:1), EC 3.1.1.5
   1-hexadec-9-enoyl-sn-glycerol 3-phosphate + H2O => Glycerol 3-phosphate + H+ + Hexadecenoate (n-C16:1)  (cytosol)
   Genes: ERR171257.contigs.RAST.CDS.2037

66. glycerol-3-phosphate acyltransferase (C18:0), EC 2.3.1.15
   Glycerol 3-phosphate + Octadecanoyl-ACP (n-C18:0ACP) => 1-octadecanoyl-sn-glycerol 3-phosphate + acyl carrier protein  (cytosol)
   Genes: ERR171257.contigs.RAST.CDS.2667 and (ERR171257.contigs.RAST.CDS.2686 or ERR171257.contigs.RAST.CDS.2245)

67. stearoyl-1-acylglycerol-3-phosphate O-acyltransferase, EC 2.3.1.51
   1-octadecanoyl-sn-glycerol 3-phosphate + Stearoyl-CoA (n-C18:0CoA) => CoA + 1,2-dioctadecanoyl-sn-glycerol 3-phosphate  (cytosol)
   Genes: ERR171257.contigs.RAST.CDS.981 or ERR171257.contigs.RAST.CDS.1117

68. CDP-diacylglycerol synthetase (n-C18:0), EC 2.7.7.41
   CTP + H+ + 1,2-dioctadecanoyl-sn-glycerol 3-phosphate => CDP-1,2-dioctadecanoylglycerol + Diphosphate  (cytosol)
   Genes: ERR171257.contigs.RAST.CDS.1273

69. Phosphatidylglycerol synthase (n-C18:0), EC 2.7.8.5
   CDP-1,2-dioctadecanoylglycerol + Glycerol 3-phosphate => CMP + H+ + Phosphatidylglycerophosphate (dioctadecanoyl, n-C18:0)  (cytosol)
   Genes: ERR171257.contigs.RAST.CDS.2774 or ERR171257.contigs.RAST.CDS.2709

70. phosphatidylglycerol phosphate phosphatase (n-C18:0), EC 3.1.3.27
   H2O + Phosphatidylglycerophosphate (dioctadecanoyl, n-C18:0) => Phosphatidylglycerol (dioctadecanoyl, n-C18:0) + phosphate  (cytosol)
   Genes: ERR171257.contigs.RAST.CDS.2208

71. Phosphatidylserine syntase (n-C18:0), EC 2.7.8.8
   CDP-1,2-dioctadecanoylglycerol + L-serine => CMP + H+ + phosphatidylserine (dioctadecanoyl, n-C18:0)  (cytosol)
   Genes: ERR171257.contigs.RAST.CDS.2925

72. Phosphatidylserine decarboxylase (n-C18:0), EC 4.1.1.65
   H+ + phosphatidylserine (dioctadecanoyl, n-C18:0) => CO2 + phosphatidylethanolamine (dioctadecanoyl, n-C18:0)  (cytosol)
   Genes: ERR171257.contigs.RAST.CDS.2926

73. 1-octadecanoyl-sn-glycerol 3-phosphate O-acyltransferase (n-C18:0), EC 2.3.1.51
   1-octadecanoyl-sn-glycerol 3-phosphate + Octadecanoyl-ACP (n-C18:0ACP) => acyl carrier protein + 1,2-dioctadecanoyl-sn-glycerol 3-phosphate  (cytosol)
   Genes: ERR171257.contigs.RAST.CDS.1117 or ERR171257.contigs.RAST.CDS.981

74. Lysophospholipase L1 (2-acylglycerophosphotidate, n-C18:0), EC 3.1.1.5
   1-octadecanoyl-sn-glycerol 3-phosphate + H2O => Glycerol 3-phosphate + H+ + octadecanoate (n-C18:0)  (cytosol)
   Genes: ERR171257.contigs.RAST.CDS.2037

75. glycerol-3-phosphate acyltransferase (C18:1), EC 2.3.1.15
   Glycerol 3-phosphate + cis-octadec-11-enoyl-[acyl-carrier protein] (n-C18:1) => 1-octadec-11-enoyl-sn-glycerol 3-phosphate + acyl carrier protein  (cytosol)
   Genes: ERR171257.contigs.RAST.CDS.2667 and (ERR171257.contigs.RAST.CDS.2245 or ERR171257.contigs.RAST.CDS.2686)

76. 1-octadec-7-enoyl-sn-glycerol 3-phosphate O-acyltransferase (n-C18:1), EC 2.3.1.51
   1-octadec-11-enoyl-sn-glycerol 3-phosphate + cis-octadec-11-enoyl-[acyl-carrier protein] (n-C18:1) => acyl carrier protein + 1,2-dioctadec-11-enoyl-sn-glycerol 3-phosphate  (cytosol)
   Genes: ERR171257.contigs.RAST.CDS.981 or ERR171257.contigs.RAST.CDS.1117

77. CDP-diacylglycerol synthetase (n-C18:1), EC 2.7.7.41
   CTP + H+ + 1,2-dioctadec-11-enoyl-sn-glycerol 3-phosphate => CDP-1,2-dioctadec-11-enoylglycerol + Diphosphate  (cytosol)
   Genes: ERR171257.contigs.RAST.CDS.1273

78. Phosphatidylglycerol synthase (n-C18:1), EC 2.7.8.5
   CDP-1,2-dioctadec-11-enoylglycerol + Glycerol 3-phosphate => CMP + H+ + Phosphatidylglycerophosphate (dioctadec-11-enoyl, n-C18:1)  (cytosol)
   Genes: ERR171257.contigs.RAST.CDS.2709 or ERR171257.contigs.RAST.CDS.2774

79. phosphatidylglycerol phosphate phosphatase (n-C18:1), EC 3.1.3.27
   H2O + Phosphatidylglycerophosphate (dioctadec-11-enoyl, n-C18:1) => Phosphatidylglycerol (dioctadec-11-enoyl, n-C18:1) + phosphate  (cytosol)
   Genes: ERR171257.contigs.RAST.CDS.2208

80. Phosphatidylserine syntase (n-C18:1), EC 2.7.8.8
   CDP-1,2-dioctadec-11-enoylglycerol + L-serine => CMP + H+ + phosphatidylserine (dioctadec-11-enoyl, n-C18:1)  (cytosol)
   Genes: ERR171257.contigs.RAST.CDS.2925

81. Phosphatidylserine decarboxylase (n-C18:1), EC 4.1.1.65
   H+ + phosphatidylserine (dioctadec-11-enoyl, n-C18:1) => CO2 + phosphatidylethanolamine (dioctadec-11-enoyl, n-C18:1)  (cytosol)
   Genes: ERR171257.contigs.RAST.CDS.2926

82. Lysophospholipase L1 (2-acylglycerophosphotidate, n-C18:1), EC 3.1.1.5
   1-octadec-11-enoyl-sn-glycerol 3-phosphate + H2O => Glycerol 3-phosphate + H+ + octadecenoate (n-C18:1)  (cytosol)
   Genes: ERR171257.contigs.RAST.CDS.2037

83. anteisopentadecanoyl-glycerol-3-phosphate O-acyltransferase, EC 2.3.1.15
   fa4coa,Anteiso-C15:0 CoA Anteisopentadecanoyl-CoA + Glycerol 3-phosphate + H+ => 1-anteisopentadecanoyl-sn-glycerol 3-phosphate (12-methyl-tetradecanoyl, anteiso-C15) + CoA  (cytosol)
   Genes: ERR171257.contigs.RAST.CDS.2667 and (ERR171257.contigs.RAST.CDS.2245 or ERR171257.contigs.RAST.CDS.2686)

84. anteisopentadecanoyl-1-acylglycerol-3-phosphate O-acyltransferase, EC 2.3.1.51
   1-anteisopentadecanoyl-sn-glycerol 3-phosphate (12-methyl-tetradecanoyl, anteiso-C15) + fa4coa,Anteiso-C15:0 CoA Anteisopentadecanoyl-CoA => CoA + H+ + 1,2-dianteisopentadecanoyl-sn-glycerol 3-phosphate (12-methyl-tetradecanoyl, anteiso-C15)  (cytosol)
   Genes: ERR171257.contigs.RAST.CDS.981 or ERR171257.contigs.RAST.CDS.1117

85. anteisopentadecanoyl-phosphatidate cytidylyltransferase, EC 2.7.7.41
   CTP + H+ + 1,2-dianteisopentadecanoyl-sn-glycerol 3-phosphate (12-methyl-tetradecanoyl, anteiso-C15) => CDP-1,2-dianteisopentadecanoylglycerol (12-methyl-tetradecanoyl, anteiso-C15) + Diphosphate  (cytosol)
   Genes: ERR171257.contigs.RAST.CDS.1273

86. anteisopentadecanoyl-CDPdiacylglycerolsn-glycerol-3-phosphate 3-phosphatidyltransferase, EC 2.7.8.5
   CDP-1,2-dianteisopentadecanoylglycerol (12-methyl-tetradecanoyl, anteiso-C15) + Glycerol 3-phosphate => CMP + H+ + Phosphatidylglycerophosphate (12-methyl-tetradecanoyl, anteiso-C15)  (cytosol)
   Genes: ERR171257.contigs.RAST.CDS.2709 or ERR171257.contigs.RAST.CDS.2774

87. anteisopentadecanoyl-Phosphatidylglycerophosphate phosphohydrolase, EC 3.1.3.27
   H2O + Phosphatidylglycerophosphate (12-methyl-tetradecanoyl, anteiso-C15) => Phosphatidylglycerol (12-methyl-tetradecanoyl, anteiso-C15) + phosphate  (cytosol)
   Genes: ERR171257.contigs.RAST.CDS.2208

88. anteisopentadecanoyl-CDPdiacylglycerol-serine O-phosphatidyltransferase, EC 2.7.8.8
   CDP-1,2-dianteisopentadecanoylglycerol (12-methyl-tetradecanoyl, anteiso-C15) + L-serine => CMP + H+ + Phosphatidylserine (12-methyl-tetradecanoyl, anteiso-C15)  (cytosol)
   Genes: ERR171257.contigs.RAST.CDS.2925